Ascorbate and aldarate metabolism in Lacticaseibacillus paracasei subsp. paracasei Lpp223
Subsystem of Lactobacillus paracasei subsp. paracasei Lpp223 (Tjmoutinho/Lactobacillus), a genome-scale metabolic model of Lacticaseibacillus paracasei subsp. paracasei Lpp223. It holds 3 reactions and 5 genes.
The model file names no subsystems; reactions are grouped by the subsystem or pathway that their identifiers have in BiGG, VMH, KEGG or MetaCyc, so a group may be only a fragment of its pathway.

1. galactarate hydro-lyase (5-dehydro-4-deoxy-D-glucarate-forming), EC 4.2.1.42
   D-Mucic acid -> H2O + 5-Dehydro-4-deoxy-D-glucarate  (cytosol)
   Genes: 1256224_._3_._peg_._2595 or 1256224_._3_._peg_._2596 or 1256224_._3_._peg_._688

2. L-ascorbate 6-phosphate lactonase, EC 3.1.1.-
   H2O + L-Ascorbate 6-phosphate -> 3-keto-L-gulonate-6-phosphate  (cytosol)
   Genes: 1256224_._3_._peg_._752

3. rxn07493, EC 2.7.7.-, 2.7.7.69
   Phosphate + H+ + GDP-L-galactose <-> GDP + L-Galactose 1-phosphate  (cytosol)
   Genes: 1256224_._3_._peg_._2657